AGORA2 Parabacteroides merdae ATCC 43184: Tyrosine metabolism
Organism: Parabacteroides merdae ATCC 43184
4 reactions and 9 genes.
Reactions are grouped by the subsystem they have in other AGORA2 strains.

- L-Arogenate + NAD+ <=> CO2 + NADH + L-tyrosine in the cytoplasm. Arogenate dehydrogenase (NAD+) (EC 1.3.1.43), encoded by 411477.4.2222_24.peg.
- 2-Oxoglutarate + L-tyrosine <=> 3-(4-hydroxyphenyl)pyruvate + L-glutamate in the cytoplasm. Tyrosine Transaminase (EC 2.6.1.1, 2.6.1.5, 2.6.1.57, 2.6.1.9), encoded by 411477.4.1332_20.peg or 411477.4.1763_21.peg or 411477.4.1865_20.peg or 411477.4.2220_16_21.peg or 411477.4.2220_16_21.peg or 411477.4.2531_21.peg or 411477.4.3126_21.peg or 411477.4.940_21.peg.
- NAD+ + Prephenate => 3-(4-hydroxyphenyl)pyruvate + CO2 + NADH in the cytoplasm. prephenate dehydrogenase (EC 1.3.1.12), encoded by 411477.4.2222_24.peg.
- NADP+ + Prephenate => 3-(4-hydroxyphenyl)pyruvate + CO2 + NADPH in the cytoplasm. PrephenateNADP+ oxidoreductase(decarboxylating) (EC 1.3.1.13), encoded by 411477.4.peg.2222.

Genes: 411477.4.2222_24.peg, 411477.4.peg.2222, 411477.4.1332_20.peg, 411477.4.1763_21.peg, 411477.4.1865_20.peg, 411477.4.2220_16_21.peg, 411477.4.2531_21.peg, 411477.4.3126_21.peg, 411477.4.940_21.peg